A KEGG organism pathway
Organism: Aeromonas sp. 1805 (Prokaryotes > Bacteria > other Gammaproteobacteria > Aeromonas)
Derived from the reference map by orthology, which does not show that the pathway is active here.

Reaction sequence 1 (genes listed for only part of it)
(1) Acetyl-CoA + Oxaloacetate <=> Citrate. Citrate + CoA <=> Acetyl-CoA + H2O + Oxaloacetate (R00351, EC 2.3.3.1, 2.3.3.5). Catalysed by citrate synthase: E5E96_17310; 2-methylcitrate synthase: prpC (E5E96_18650).
(2) Citrate <=> cis-Aconitate. Citrate <=> cis-Aconitate + H2O (R01325, EC 4.2.1.3). Catalysed by aconitate hydratase 2 / 2-methylisocitrate dehydratase: acnB (E5E96_04790).
(3) cis-Aconitate <=> Isocitrate. Isocitrate <=> cis-Aconitate + H2O (R01900, EC 4.2.1.3). Catalysed by aconitate hydratase 2 / 2-methylisocitrate dehydratase: acnB.
(4) Isocitrate => Glyoxylate. Isocitrate <=> Succinate + Glyoxylate (R00479, EC 4.1.3.1). Catalysed by isocitrate/methylisocitrate lyase: aceA (E5E96_15405).
(5) Acetyl-CoA + Glyoxylate => (S)-Malate. Reaction R00472 or R00473 then R10612. No gene is listed for this step.
(6) (S)-Malate <=> Oxaloacetate. (S)-Malate + NAD+ <=> Oxaloacetate + NADH + H+ (R00342, EC 1.1.1.37). Catalysed by malate dehydrogenase: mdh (E5E96_10580).

Further reactions
  Acetyl-CoA => Acetoacetyl-CoA. 2 Acetyl-CoA <=> CoA + Acetoacetyl-CoA (R00238, EC 2.3.1.9). Catalysed by acetyl-CoA C-acetyltransferase: E5E96_19280.
  Acetoacetyl-CoA => (R)-3-Hydroxybutanoyl-CoA. (R)-3-Hydroxybutanoyl-CoA + NADP+ <=> Acetoacetyl-CoA + NADPH + H+ (R01977, EC 1.1.1.36). Catalysed by acetoacetyl-CoA reductase: E5E96_17455.
  (2S)-Ethylmalonyl-CoA <=> (2R)-Ethylmalonyl-CoA (R09979, EC 5.1.99.1). Catalysed by methylmalonyl-CoA/ethylmalonyl-CoA epimerase: E5E96_06695.
  (S)-Methylmalonyl-CoA => (R)-Methylmalonyl-CoA. (R)-Methylmalonyl-CoA <=> (S)-Methylmalonyl-CoA (R02765, EC 5.1.99.1). Catalysed by methylmalonyl-CoA/ethylmalonyl-CoA epimerase: E5E96_06695.
  2-Phosphoglycolate => Glycolate. 2-Phosphoglycolate + H2O <=> Glycolate + Orthophosphate (R01334, EC 3.1.3.18). Catalysed by phosphoglycolate phosphatase: E5E96_01430, E5E96_18800.
  Hydrogen peroxide => Oxygen. 2 Hydrogen peroxide <=> Oxygen + 2 H2O (R00009, EC 1.11.1.6). Catalysed by catalase: E5E96_05765.
  Glyoxylate + L-Glutamate => 2-Oxoglutarate + Glycine. Glycine + 2-Oxoglutarate <=> Glyoxylate + L-Glutamate (R00372, EC 2.6.1.-). Catalysed by 2-aminoadipate transaminase: E5E96_02905.
  Glyoxylate => Glycine. L-Alanine + Glyoxylate <=> Pyruvate + Glycine (R00369, EC 2.6.1.-). Catalysed by 2-aminoadipate transaminase: E5E96_02905.
  Glycine => L-Serine. 5,10-Methylenetetrahydrofolate + Glycine + H2O <=> Tetrahydrofolate + L-Serine (R00945, EC 2.1.2.1). Catalysed by glycine hydroxymethyltransferase: E5E96_02200.
  Hydroxypyruvate => D-Glycerate. D-Glycerate + NAD+ <=> Hydroxypyruvate + NADH + H+ (R01388, EC 1.1.1.29). Catalysed by glycerate dehydrogenase: E5E96_01675.
  Glycine => Ammonia. Glycine + Tetrahydrofolate + NAD+ <=> 5,10-Methylenetetrahydrofolate + Ammonia + CO2 + NADH + H+ (R01221, EC 1.4.1.27). Catalysed by glycine cleavage system P protein (glycine dehydrogenase): gcvP (E5E96_16230); dihydrolipoyl dehydrogenase: lpdA (E5E96_04815); glycine cleavage system T protein (aminomethyltransferase): gcvT (E5E96_16220); glycine cleavage system H protein: gcvH (E5E96_16225).
  Formate <=> CO2. Formate + NAD+ <=> H+ + CO2 + NADH (R00519, EC 1.17.1.9). Catalysed by formate dehydrogenase major subunit: E5E96_00810; formate dehydrogenase iron-sulfur subunit: E5E96_00805; formate dehydrogenase subunit gamma: E5E96_00800.
  Glycolate <=> Glyoxylate. Glycolate + NAD+ <=> Glyoxylate + NADH + H+ (R00717, EC 1.1.1.29). Catalysed by glycerate dehydrogenase: E5E96_01675.
  L-Glutamate => L-Glutamine. ATP + L-Glutamate + Ammonia <=> ADP + Orthophosphate + L-Glutamine (R00253, EC 6.3.1.2). Catalysed by glutamine synthetase: E5E96_06510, E5E96_08600.
  D-Glycerate => 2-Phospho-D-glycerate. D-Glycerate + ATP <=> 2-Phospho-D-glycerate + ADP (R08572, EC 2.7.1.165). Catalysed by glycerate 2-kinase: E5E96_10495.
  Acetate => Acetyl-CoA. ATP + Acetate + CoA <=> AMP + Diphosphate + Acetyl-CoA (R00235, EC 6.2.1.1). Catalysed by acetyl-CoA synthetase: acs (E5E96_02240).
  4-Hydroxy-2-oxoglutarate <=> Pyruvate + Glyoxylate (R00470, EC 4.1.3.42). Catalysed by 2-dehydro-3-deoxyphosphogluconate aldolase / (4S)-4-hydroxy-2-oxoglutarate aldolase: E5E96_08660.
  N-Formylderivatives => Formate. 10-Formyltetrahydrofolate + H2O <=> Formate + Tetrahydrofolate (R00944, EC 3.5.1.10). Catalysed by formyltetrahydrofolate deformylase: purU (E5E96_14070).

Other genes on the map
  E5E96_15410: malate synthase

The pathway described above: Glyoxylate and dicarboxylate metabolism - Aeromonas sp. 1805
KEGG pathway aerz00630
Class: Metabolism > Carbohydrate metabolism

Modules complete in this genome
  Glyoxylate cycle (M00012)
  Glycine cleavage system (M00621)
